Methane metabolism in Bacteroides sp. CAG:443 (metagenomic species pangenome msp_0096)
Subsystem of Gut microbiome atlas model msp_0096, a genome-scale metabolic model of Bacteroides sp. CAG:443 (metagenomic species pangenome msp_0096). It holds 3 reactions.
The model file names no subsystems; reactions are grouped by the subsystem or pathway that their identifiers have in BiGG, VMH, KEGG or MetaCyc, so a group may be only a fragment of its pathway.

1. ATP:D-fructose-6-phosphate 1-phosphotransferase, EC 2.7.1.11
   ATP + D-fructose-6-phosphate => ADP + D-fructose-1,6-bisphosphate  (cytosol)

2. D-Fructose-1,6-bisphosphate 1-phosphohydrolase, EC 3.1.3.11
   H2O + D-fructose-1,6-bisphosphate => Phosphate + H+ + D-fructose-6-phosphate  (cytosol)

3. D-Fructose-1,6-bisphosphate D-glyceraldehyde-3-phosphate-lyase, EC 4.1.2.13
   D-fructose-1,6-bisphosphate <=> Glycerone-phosphate + Glyceraldehyde3-phosphate  (cytosol)